Reactions with no subsystem in Lentilactobacillus parabuchneri (part 2 of 2)
Subsystem of Lactobacillus parabuchneri strain FAM23166 (Tjmoutinho/Lactobacillus), a genome-scale metabolic model of Lentilactobacillus parabuchneri. It holds 287 reactions and 216 genes.

144. UTP:D-fructose-6-phosphate 1-phosphotransferase (rxn00556_c), EC 2.7.1.11
   UTP + D-fructose-6-phosphate <=> UDP + H+ + D-fructose-1,6-bisphosphate  (cytosol)
   Genes: 152331_._23_._peg_._1602 or 152331_._23_._peg_._2085

145. ADP:D-fructose-6-phosphate 1-phosphotransferase (rxn04043_c), EC 2.7.1.146
   ADP + D-fructose-6-phosphate <=> AMP + 2 H+ + D-fructose-1,6-bisphosphate  (cytosol)
   Genes: 152331_._23_._peg_._180 or 152331_._23_._peg_._852 or 152331_._23_._peg_._858

146. CTP:D-fructose-6-phosphate 1-phosphotransferase (rxn00554_c), EC 2.7.1.11
   CTP + D-fructose-6-phosphate <=> H+ + CDP + D-fructose-1,6-bisphosphate  (cytosol)
   Genes: 152331_._23_._peg_._1602 or 152331_._23_._peg_._2085

147. D-glucose-6-phosphate aldose-ketose-isomerase (rxn00558_c), EC 5.3.1.9
   D-glucose-6-phosphate <=> D-fructose-6-phosphate  (cytosol)
   Genes: 152331_._23_._peg_._1081

148. Maltodextrin glucosidase (maltoheptaose) (rxn08936_c)
   H2O + Maltoheptaose <=> D-Glucose + Maltohexaose  (cytosol)
   Genes: 152331_._23_._peg_._1517

149. beta-glucosidase (methyl-alpha-D-glucoside) (rxn09978_c), EC 3.2.1.21
   H2O + alpha-Methyl-D-glucoside <=> D-Glucose + Methanol  (cytosol)
   Genes: 152331_._23_._peg_._981

150. beta-glucosidase (rxn09979_c), EC 3.2.1.21
   H2O + beta-Methylglucoside <=> D-Glucose + Methanol  (cytosol)
   Genes: 152331_._23_._peg_._981

151. Gal-beta1->3GalNAc-beta1->4Gal-beta1->4Glc-beta1->1'Cer galactohydrolase (rxn03462_c), EC 3.2.1.23
   H2O + GA1 <=> Galactose + GA2  (cytosol)
   Genes: 152331_._23_._peg_._1535

152. rxn06752 (rxn06752_c), EC 3.2.1.18
   H2O + GM2 <=> Neu5Ac + GA2  (cytosol)
   Genes: 152331_._23_._peg_._981

153. rxn06394 (rxn06394_c), EC 3.2.1.18
   Neu5Ac + LacCer <=> H2O + GM3  (cytosol)
   Genes: 152331_._23_._peg_._981

154. rxn03467 (rxn03467_c), EC 3.2.1.18
   H2O + GT1b <=> Neu5Ac + GD1b  (cytosol)
   Genes: 152331_._23_._peg_._981

155. rxn06760 (rxn06760_c), EC 3.2.1.18
   Neu5Ac + GM1 <=> H2O + GD1a  (cytosol)
   Genes: 152331_._23_._peg_._981

156. rxn03185 (rxn03185_c), EC 2.4.99.8
   CMP-N-acetylneuraminate + GD1a <=> CMP + H+ + GT1b  (cytosol)
   Genes: 152331_._23_._peg_._2314

157. rxn06759 (rxn06759_c), EC 2.4.99.8
   CMP-N-acetylneuraminate + GM1 <=> CMP + H+ + GD1b  (cytosol)
   Genes: 152331_._23_._peg_._2314

158. ATP:nucleoside-phosphate phosphotransferase (rxn05814_c), EC 2.7.4.4
   ATP + Nucleoside phosphate <=> ADP + NDP  (cytosol)
   Genes: 152331_._23_._peg_._2319

159. diacylglycerol kinase (n-C14:1) (rxn08296_c), EC 2.7.1.107
   ATP + 1,2-Diacyl-sn-glycerol ditetradec-7-enoyl <=> ADP + 1,2-ditetradec-7-enoyl-sn-glycerol 3-phosphate  (cytosol)
   Genes: 152331_._23_._peg_._2442

160. CDP-diacylglycerol synthetase (n-C14:1) (rxn08308_c), EC 2.7.7.41
   CTP + 1,2-ditetradec-7-enoyl-sn-glycerol 3-phosphate <=> PPi + H+ + CDP-1,2-ditetradec-7-enoylglycerol  (cytosol)
   Genes: 152331_._23_._peg_._2482

161. rxn02687 (rxn02687_c), EC 1.1.1.379, 1.2.1.-
   NAD + (R)-Mandelate <=> NADH + H+ + Benzoylformate  (cytosol)
   Genes: 152331_._23_._peg_._1359

162. ATP:sedoheptulose 1-phosphotransferase (rxn02703_c), EC 2.7.1.3
   ATP + Volemulose <=> ADP + Sedoheptulose 1-phosphate  (cytosol)
   Genes: 152331_._23_._peg_._1532

163. reduced-riboflavin:NAD+ oxidoreductase (rxn08521_c), EC 1.5.1.30, 1.5.1.41
   NADH + 2 H+ + Riboflavin <=> NAD + Reduced riboflavin  (cytosol)
   Genes: 152331_._23_._peg_._2311

164. 2-Acetolactate carboxy-lyase (rxn02113_c), EC 4.1.1.5
   H+ + ALCTT => CO2 + ACTN  (cytosol)
   Genes: 152331_._23_._peg_._740 or 152331_._23_._peg_._899

165. NAD kinase (dTTP) (rxn10060_c), EC 2.7.1.23
   NAD + TTP <=> NADP + H+ + dTDP  (cytosol)
   Genes: 152331_._23_._peg_._227

166. methionyl aminopeptidase (rxn12638_c)
   H2O + gly-pro-L => Glycine + L-Proline  (cytosol)
   Genes: 152331_._23_._peg_._1317

167. lactate oxidation (rxn08792_c), EC 1.1.2.3
   L-Lactate + Ubiquinone-8 => Pyruvate + Ubiquinol-8  (cytosol)
   Genes: 152331_._23_._peg_._1767 or 152331_._23_._peg_._627 or 152331_._23_._peg_._630

168. 2-Acetolactate pyruvate-lyase (carboxylating) (rxn02185_c), EC 2.2.1.6
   TPP + ALCTT <=> Pyruvate + 2-Hydroxyethyl-ThPP  (cytosol)
   Genes: 152331_._23_._peg_._898

169. Citramalyl-CoA hydro-lyase (rxn01804_c), EC 4.2.1.56
   Citramalyl-CoA <=> H2O + Itaconyl-CoA  (cytosol)
   Genes: 152331_._23_._peg_._839

170. isopentadecanoyl-Diacylglycerol kinase (rxn10256_c), EC 2.7.1.107
   ATP + 1,2-Diisopentadecanoyl-sn-glycerol <=> ADP + 1,2-diisopentadecanoyl-sn-glycerol 3-phosphate  (cytosol)
   Genes: 152331_._23_._peg_._2442

171. isopentadecanoyl-phosphatidate cytidylyltransferase (rxn10223_c), EC 2.7.7.41
   CTP + 1,2-diisopentadecanoyl-sn-glycerol 3-phosphate <=> PPi + H+ + CDP-1,2-diisopentadecanoylglycerol  (cytosol)
   Genes: 152331_._23_._peg_._2482

172. Biuret amidohydrolase (rxn03848_c), EC 3.5.1.84
   H2O + H+ + Biuret <=> CO2 + NH3 + Urea  (cytosol)
   Genes: 152331_._23_._peg_._169

173. D-ribose aldose-ketose-isomerase (rxn00798_c), EC 5.3.1.20
   D-Ribose <=> D-Ribulose  (cytosol)
   Genes: 152331_._23_._peg_._1114

174. diacylglycerol kinase (n-C18:1) (rxn08300_c), EC 2.7.1.107
   ATP + 1,2-Diacyl-sn-glycerol dioctadec-11-enoyl <=> ADP + 1,2-dioctadec-11-enoyl-sn-glycerol 3-phosphate  (cytosol)
   Genes: 152331_._23_._peg_._2442

175. CDP-diacylglycerol synthetase (n-C18:1) (rxn08312_c), EC 2.7.7.41
   CTP + 1,2-dioctadec-11-enoyl-sn-glycerol 3-phosphate <=> PPi + H+ + CDP-1,2-dioctadec-11-enoylglycerol  (cytosol)
   Genes: 152331_._23_._peg_._2482

176. diacylglycerol kinase (n-C16:0) (rxn08297_c), EC 2.7.1.107
   ATP + 1,2-Diacyl-sn-glycerol dihexadecanoyl <=> ADP + 1,2-dihexadecanoyl-sn-glycerol 3-phosphate  (cytosol)
   Genes: 152331_._23_._peg_._2442

177. CDP-diacylglycerol synthetase (n-C16:0) (rxn08309_c), EC 2.7.7.41
   CTP + 1,2-dihexadecanoyl-sn-glycerol 3-phosphate <=> PPi + H+ + CDP-1,2-dihexadecanoylglycerol  (cytosol)
   Genes: 152331_._23_._peg_._2482

178. 14-methyl-trans-pentadec-2-enoyl-ACP:NAD+ oxidoreductase (A-specific) (rxn05450_c), EC 1.3.1.0
   NADH + H+ + 14-methyl-trans-pentadec-2-enoyl-ACP => NAD + 14-methyl-pentadecanoyl-ACP  (cytosol)
   Genes: 152331_._23_._peg_._1679

179. Undecaprenyl-diphospho-N-acetylmuramoyl-(N-acetylglucosamine)- (rxn03406_c), EC 6.3.1.2
   ATP + NH3 + Undecaprenyl-diphospho-N-acetylmuramoyl-(N-acetylglucosamine)-L-alanyl-D-glutamyl-L-lysyl-D-alanyl-D-alanine => ADP + Phosphate + H+ + Undecaprenyl-diphospho-N-acetylmuramoyl-(N-acetylglucosamine)-L-alanyl-D-glutaminyl-L-lysyl-D-alanyl-D-alanine  (cytosol)
   Genes: 152331_._23_._peg_._2261

180. 10-methyl-trans-undec-2-enoyl-ACP:NAD+ oxidoreductase (A-specific) (rxn05448_c), EC 1.3.1.0
   NADH + H+ + 10-methyl-trans-undec-2-enoyl-ACP => NAD + 10-methyl-undecanoyl-ACP  (cytosol)
   Genes: 152331_._23_._peg_._1679

181. 10-methyl-undecanoyl-ACP:malonyl-[acyl-carrier-protein] C-acyltransferase (decarboxylating) (rxn05425_c), EC 2.3.1.0
   Malonyl-acyl-carrierprotein- + 10-methyl-undecanoyl-ACP => CO2 + ACP + 12-methyl-3-oxo-tridecanoyl-ACP  (cytosol)
   Genes: 152331_._23_._peg_._1669 and 152331_._23_._peg_._1673

182. 6-methyl-trans-hept-2-enoyl-ACP:NAD+ oxidoreductase (A-specific) (rxn05446_c), EC 1.3.1.0
   NADH + H+ + 6-methyl-trans-hept-2-enoyl-ACP => NAD + 6-methyl-heptanoyl-ACP  (cytosol)
   Genes: 152331_._23_._peg_._1679

183. 6-methyl-heptanoyl-ACP:malonyl-[acyl-carrier-protein] C-acyltransferase (decarboxylating) (rxn05417_c), EC 2.3.1.0
   Malonyl-acyl-carrierprotein- + 6-methyl-heptanoyl-ACP => CO2 + ACP + 8-methyl-3-oxo-nonanoyl-ACP  (cytosol)
   Genes: 152331_._23_._peg_._1669 and 152331_._23_._peg_._1673

184. guanylate kinase (GMP:dATP) (rxn09562_c)
   H+ + dATP + GMP <=> GDP + dADP  (cytosol)
   Genes: 152331_._23_._peg_._2319

185. rxn03282 (rxn03282_c), EC 1.1.1.1
   NAD + 5beta-Cholestane-3alpha,7alpha,26-triol <=> NADH + H+ + 3alpha,7alpha-Dihydroxy-5beta-cholestan-26-al  (cytosol)
   Genes: 152331_._23_._peg_._1181 or 152331_._23_._peg_._1556 or 152331_._23_._peg_._2022 or 152331_._23_._peg_._2234 or 152331_._23_._peg_._95

186. Isomaltose 6-alpha-D-glucanohydrolase (rxn01259_c), EC 3.2.1.10
   H2O + Brachiose => 2 D-Glucose  (cytosol)
   Genes: 152331_._23_._peg_._1517

187. RNA transcription (rxn13784_c)
   => RNA transcription  (cytosol)
   Genes: 152331_._23_._peg_._1606 and 152331_._23_._peg_._1607 and 152331_._23_._peg_._1637 and 152331_._23_._peg_._2336 and 152331_._23_._peg_._2436 and 152331_._23_._peg_._2477 and 152331_._23_._peg_._924 and 152331_._23_._peg_._925 and 152331_._23_._peg_._948

188. N-Methylhexanamide amidohydrolase (rxn02584_c), EC 3.5.1.39
   H2O + N-Methylhexanamide <=> Methanamine + Hexanoate  (cytosol)
   Genes: 152331_._23_._peg_._2545

189. alpha-D-Hexose 1-phosphate 1,6-phosphomutase (rxn02379_c), EC 5.4.2.2
   alpha-D-Hexose 1-phosphate <=> alpha-D-Hexose 6-phosphate  (cytosol)
   Genes: 152331_._23_._peg_._2087

190. Acetyl-CoA:maltose O-acetyltransferase (rxn01133_c), EC 2.3.1.79
   Acetyl-CoA + Maltose => CoA + Acetyl-maltose  (cytosol)
   Genes: 152331_._23_._peg_._117 or 152331_._23_._peg_._1239

191. aminopeptidase (rxn12643_c), EC 3.4.13.18
   H2O + Ala-Leu => L-Alanine + L-Leucine  (cytosol)
   Genes: 152331_._23_._peg_._1317

192. isotetradecanoyl-lipoteichoic acid synthesis (n=24), linked, unsubstituted (rxn10294_c), EC 2.7.8.12
   24 CDPglycerol + Diglucosyl-1,2 diisotetradecanoylglycerol <=> 24 CMP + 24 H+ + Isotetradecanoyllipoteichoic acid (n=24), linked, unsubstituted  (cytosol)
   Genes: 152331_._23_._peg_._2449

193. isotetradecanoyl-lipoteichoic acid synthesis (n=24), unlinked, D-alanine substituted (rxn10321_c)
   24 ATP + 24 D-Alanine + Isotetradecanoyllipoteichoic acid (n=24), linked, unsubstituted => 24 PPi + 24 AMP + 48 H+ + Isotetradecanoyllipoteichoic acid (n=24), linked, D-alanine substituted  (cytosol)
   Genes: 152331_._23_._peg_._806

194. Secondary_alcohol:NAD+ oxidoreductase (rxn05872_c), EC 1.1.1.1
   NAD + Secondary alcohol <=> NADH + H+ + Ketone  (cytosol)
   Genes: 152331_._23_._peg_._1181 or 152331_._23_._peg_._1556 or 152331_._23_._peg_._2022 or 152331_._23_._peg_._2234 or 152331_._23_._peg_._95

195. Protein biosynthesis (rxn13782_c)
   => Protein biosynthesis  (cytosol)
   Genes: (152331_._23_._peg_._1874 or 152331_._23_._peg_._2251 or 152331_._23_._peg_._581) and (152331_._23_._peg_._2454 or 152331_._23_._peg_._820) and 152331_._23_._peg_._1 and 152331_._23_._peg_._1035 and 152331_._23_._peg_._151 and 152331_._23_._peg_._152 and 152331_._23_._peg_._1603 and 152331_._23_._peg_._1609 and 152331_._23_._peg_._1610 and 152331_._23_._peg_._1612 and 152331_._23_._peg_._1613 and 152331_._23_._peg_._1614 and 152331_._23_._peg_._1615 and 152331_._23_._peg_._1616 and 152331_._23_._peg_._1617 and 152331_._23_._peg_._1618 and 152331_._23_._peg_._1619 and 152331_._23_._peg_._1620 and 152331_._23_._peg_._1621 and 152331_._23_._peg_._1622 and 152331_._23_._peg_._1623 and 152331_._23_._peg_._1624 and 152331_._23_._peg_._1625 and 152331_._23_._peg_._1626 and 152331_._23_._peg_._1627 and 152331_._23_._peg_._1628 and 152331_._23_._peg_._1629 and 152331_._23_._peg_._1630 and 152331_._23_._peg_._1631 and 152331_._23_._peg_._1635 and 152331_._23_._peg_._1636 and 152331_._23_._peg_._1638 and 152331_._23_._peg_._1643 and 152331_._23_._peg_._1644 and 152331_._23_._peg_._1653 and 152331_._23_._peg_._1654 and 152331_._23_._peg_._1655 and 152331_._23_._peg_._1730 and 152331_._23_._peg_._1736 and 152331_._23_._peg_._1755 and 152331_._23_._peg_._1774 and 152331_._23_._peg_._1779 and 152331_._23_._peg_._1867 and 152331_._23_._peg_._1868 and 152331_._23_._peg_._1879 and 152331_._23_._peg_._1880 and 152331_._23_._peg_._206 and 152331_._23_._peg_._2075 and 152331_._23_._peg_._2195 and 152331_._23_._peg_._2220 and 152331_._23_._peg_._2222 and 152331_._23_._peg_._2223 and 152331_._23_._peg_._2243 and 152331_._23_._peg_._2244 and 152331_._23_._peg_._2305 and 152331_._23_._peg_._2307 and 152331_._23_._peg_._2323 and 152331_._23_._peg_._2330 and 152331_._23_._peg_._2341 and 152331_._23_._peg_._2345 and 152331_._23_._peg_._2386 and 152331_._23_._peg_._243 and 152331_._23_._peg_._2438 and 152331_._23_._peg_._2439 and 152331_._23_._peg_._2446 and 152331_._23_._peg_._2453 and 152331_._23_._peg_._2488 and 152331_._23_._peg_._2531 and 152331_._23_._peg_._7 and 152331_._23_._peg_._930 and 152331_._23_._peg_._935 and 152331_._23_._peg_._937 and 152331_._23_._peg_._947

196. isohexadecanoyl-Diacylglycerol kinase (rxn10258_c), EC 2.7.1.107
   ATP + 1,2-Diisohexadecanoyl-sn-glycerol <=> ADP + 1,2-diisohexadecanoyl-sn-glycerol 3-phosphate  (cytosol)
   Genes: 152331_._23_._peg_._2442

197. isohexadecanoyl-phosphatidate cytidylyltransferase (rxn10225_c), EC 2.7.7.41
   CTP + 1,2-diisohexadecanoyl-sn-glycerol 3-phosphate <=> PPi + H+ + CDP-1,2-diisohexadecanoylglycerol  (cytosol)
   Genes: 152331_._23_._peg_._2482

198. Maltodextrin glucosidase (dextrin) (rxn09989_c)
   5 H2O + Dextrin => 6 D-Glucose  (cytosol)
   Genes: 152331_._23_._peg_._1517

199. UDPglucosamine 4-epimerase (rxn02737_c), EC 5.1.3.16
   UDP-glucosamine <=> UDP-galactosamine  (cytosol)
   Genes: 152331_._23_._peg_._1884

200. ATP:erythritol 4-phosphotransferase (rxn01754_c), EC 2.7.1.27
   ATP + Phycite <=> ADP + D-Erythritol 4-phosphate  (cytosol)
   Genes: 152331_._23_._peg_._2396 or 152331_._23_._peg_._374

201. 3-Oxooctodecanoyl-ACP:malonyl-[acyl-carrier-protein] C-acyltransferase (decarboxylating) (rxn05460_c), EC 2.3.1.0
   hexadecanoyl-acp + Malonyl-acyl-carrierprotein- => CO2 + ACP + 3-Oxooctodecanoyl-ACP  (cytosol)
   Genes: 152331_._23_._peg_._1669 and 152331_._23_._peg_._1673

202. rxn04132 (rxn04132_c)
   H2O + 5-Hydroxyisourate => CO2 + H+ + (R)-Allantoin  (cytosol)

203. L-Lactate dehydrogenase (menaquinone) (rxn08793_c), EC 1.1.2.3
   L-Lactate + Menaquinone 8 => Pyruvate + Menaquinol 8  (cytosol)
   Genes: 152331_._23_._peg_._1767 or 152331_._23_._peg_._627 or 152331_._23_._peg_._630

204. ATP:viomycin O-phosphotransferase (rxn02576_c), EC 2.7.1.103
   ATP + Viomycin <=> ADP + H+ + O-Phosphoviomycin  (cytosol)
   Genes: 152331_._23_._peg_._2442

205. anteisopentadecanoyl-Diacylglycerol kinase (rxn10257_c), EC 2.7.1.107
   ATP + 1,2-Dianteisopentadecanoyl-sn-glycerol <=> ADP + 1,2-dianteisopentadecanoyl-sn-glycerol 3-phosphate  (cytosol)
   Genes: 152331_._23_._peg_._2442

206. anteisopentadecanoyl-phosphatidate cytidylyltransferase (rxn10224_c), EC 2.7.7.41
   CTP + 1,2-dianteisopentadecanoyl-sn-glycerol 3-phosphate <=> PPi + H+ + CDP-1,2-dianteisopentadecanoylglycerol  (cytosol)
   Genes: 152331_._23_._peg_._2482

207. trehalose 6-phosphate:phosphate b-D-glucosyltransferase (rxn04020_c), EC 2.4.1.216
   Phosphate + Trehalose 6-phosphate <=> D-glucose-6-phosphate + beta-D-Glucose 1-phosphate  (cytosol)
   Genes: 152331_._23_._peg_._2088

208. anteisopentadecanoyl-lipoteichoic acid synthesis (n=24), linked, unsubstituted (rxn10296_c), EC 2.7.8.12
   24 CDPglycerol + Diglucosyl-1,2 dianteisopentadecanoylglycerol <=> 24 CMP + 24 H+ + Anteisopentadecanoyllipoteichoic acid (n=24), linked, unsubstituted  (cytosol)
   Genes: 152331_._23_._peg_._2449

209. anteisopentadecanoyl-lipoteichoic acid synthesis (n=24), unlinked, D-alanine substituted (rxn10323_c)
   24 ATP + 24 D-Alanine + Anteisopentadecanoyllipoteichoic acid (n=24), linked, unsubstituted => 24 PPi + 24 AMP + 47 H+ + Anteisopentadecanoyllipoteichoic acid (n=24), linked, D-alanine substituted  (cytosol)
   Genes: 152331_._23_._peg_._806

210. ATP:protein-L-histidine N(pi)-phosphotransferase (rxn06197_c), EC 2.7.13.1
   ATP + Protein histidine <=> ADP + H+ + Protein N-pros-phosphohistidine  (cytosol)
   Genes: 152331_._23_._peg_._1233 or 152331_._23_._peg_._2506

211. rxn06750 (rxn06750_c), EC 2.4.99.8
   CMP-N-acetylneuraminate + GM2 <=> CMP + H+ + GD2  (cytosol)
   Genes: 152331_._23_._peg_._2314

212. Nitrous-oxide:(acceptor) oxidoreductase (NO-forming) (rxn11932_c), EC 1.7.99.7
   Quinol + 2 NO <=> H2O + Chinone + Nitrous oxide  (cytosol)
   Genes: 152331_._23_._peg_._127

213. 4-methyl-trans-pent-2-enoyl-ACP:NAD+ oxidoreductase (A-specific) (rxn05445_c), EC 1.3.1.0
   NADH + H+ + 4-methyl-trans-pent-2-enoyl-ACP => NAD + 4-methyl-pentanoyl-ACP  (cytosol)
   Genes: 152331_._23_._peg_._1679

214. 4-methyl-pentanoyl-ACP:malonyl-[acyl-carrier-protein] C-acyltransferase (decarboxylating) (rxn05413_c), EC 2.3.1.0
   Malonyl-acyl-carrierprotein- + 4-methyl-pentanoyl-ACP => CO2 + ACP + 6-methyl-3-oxo-heptanoyl-ACP  (cytosol)
   Genes: 152331_._23_._peg_._1669 and 152331_._23_._peg_._1673

215. 12-methyl-trans-tridec-2-enoyl-ACP:NAD+ oxidoreductase (A-specific) (rxn05449_c), EC 1.3.1.0
   NADH + H+ + 12-methyl-trans-tridec-2-enoyl-ACP => NAD + 12-methyl-tridecanoyl-ACP  (cytosol)
   Genes: 152331_._23_._peg_._1679

216. 12-methyl-tridecanoyl-ACP:malonyl-[acyl-carrier-protein] C-acyltransferase (decarboxylating) (rxn05429_c), EC 2.3.1.0
   Malonyl-acyl-carrierprotein- + 12-methyl-tridecanoyl-ACP => CO2 + ACP + 14-methyl-3-oxo-pentadecanoyl-ACP  (cytosol)
   Genes: 152331_._23_._peg_._1669 and 152331_._23_._peg_._1673

217. [Protein]-L-serine epimerase (rxn06870_c), EC 5.1.1.16
   Protein serine <=> [Protein]-D-serine  (cytosol)
   Genes: 152331_._23_._peg_._2522

218. ADP:D-ribose-5-phosphate adenylyltransferase (rxn00773_c), EC 2.7.7.35
   ADP + ribose-5-phosphate <=> Phosphate + ADPribose  (cytosol)
   Genes: 152331_._23_._peg_._1701

219. isopentadecanoyl-lipoteichoic acid synthesis (n=24), linked, unsubstituted (rxn10295_c), EC 2.7.8.12
   24 CDPglycerol + Diglucosyl-1,2 diisopentadecanoylglycerol <=> 24 CMP + 24 H+ + Isopentadecanoyllipoteichoic acid (n=24), linked, unsubstituted  (cytosol)
   Genes: 152331_._23_._peg_._2449

220. isopentadecanoyl-lipoteichoic acid synthesis (n=24), unlinked, D-alanine substituted (rxn10322_c)
   24 ATP + 24 D-Alanine + Isopentadecanoyllipoteichoic acid (n=24), linked, unsubstituted => 24 PPi + 24 AMP + 48 H+ + Isopentadecanoyllipoteichoic acid (n=24), linked, D-alanine substituted  (cytosol)
   Genes: 152331_._23_._peg_._806

221. CMP-N-acetylneuraminate:alpha-N-acetylneuraminyl-2,3-beta-D-galactoside alpha-2,8-N-acetylneuraminyltransferase (rxn06728_c), EC 2.4.99.8
   CMP-N-acetylneuraminate + alpha-N-Acetylneuraminyl-2,3-beta-D-galactosyl-R <=> CMP + H+ + alpha-N-Acetylneuraminyl-2,8-alpha-N-acetylneuraminyl-2,3-beta-D- galactosyl-R  (cytosol)
   Genes: 152331_._23_._peg_._2314

222. Lysolecithin 2,3-acylmutase (rxn02391_c), EC 5.4.1.1
   3-Lysolecithin <=> 2-Lysolecithin  (cytosol)
   Genes: 152331_._23_._peg_._2048

223. CoA,glutathione:NADP+ oxidoreductase (disulfide-forming) (rxn03980_c), EC 1.8.1.10
   NADP + CoA + GSH <=> NADPH + CoA-glutathione  (cytosol)
   Genes: 152331_._23_._peg_._2614

224. 3-Hydroxy-2-methylpropanoate:NAD+ oxidoreductase (rxn01480_c), EC 1.1.1.31
   NAD + 3-Hydroxyisobutyrate <=> NADH + H+ + 3-Oxo-2-methylpropanoate  (cytosol)
   Genes: 152331_._23_._peg_._1024 or 152331_._23_._peg_._1837 or 152331_._23_._peg_._911

225. Dihydrolipoamide:NAD+ oxidoreductase (rxn01241_c), EC 1.8.1.4
   NAD + Dihydrolipoamide <=> NADH + H+ + Lipoamide  (cytosol)
   Genes: 152331_._23_._peg_._165

226. diacylglycerol kinase (n-C12:0) (rxn08294_c), EC 2.7.1.107
   ATP + 1,2-Diacyl-sn-glycerol didodecanoyl <=> ADP + 1,2-didodecanoyl-sn-glycerol 3-phosphate  (cytosol)
   Genes: 152331_._23_._peg_._2442

227. CDP-diacylglycerol synthetase (n-C12:0) (rxn08306_c), EC 2.7.7.41
   CTP + 1,2-didodecanoyl-sn-glycerol 3-phosphate <=> PPi + H+ + CDP-1,2-didodecanoylglycerol  (cytosol)
   Genes: 152331_._23_._peg_._2482

228. 8-methyl-trans-non-2-enoyl-ACP:NAD+ oxidoreductase (A-specific) (rxn05447_c), EC 1.3.1.0
   NADH + H+ + 8-methyl-trans-non-2-enoyl-ACP => NAD + 8-methyl-nonanoyl-ACP  (cytosol)
   Genes: 152331_._23_._peg_._1679

229. 8-methyl-nonanoyl-ACP:malonyl-[acyl-carrier-protein] C-acyltransferase (decarboxylating) (rxn05421_c), EC 2.3.1.0
   Malonyl-acyl-carrierprotein- + 8-methyl-nonanoyl-ACP => CO2 + ACP + 10-methyl-3-oxo-undecanoyl-ACP  (cytosol)
   Genes: 152331_._23_._peg_._1669 and 152331_._23_._peg_._1673

230. myristoyl-lipoteichoic acid synthesis (n=24), linked, unsubstituted (rxn10290_c), EC 2.7.8.12
   24 CDPglycerol + Diglucosyl-1,2 dimyristoylglycerol <=> 24 CMP + 24 H+ + Myristoyllipoteichoic acid (n=24), linked, unsubstituted  (cytosol)
   Genes: 152331_._23_._peg_._2449

231. myristoyl-lipoteichoic acid synthesis (n=24), unlinked, D-alanine substituted (rxn10317_c)
   24 ATP + 24 D-Alanine + Myristoyllipoteichoic acid (n=24), linked, unsubstituted => 24 PPi + 24 AMP + 50 H+ + Myristoyllipoteichoic acid (n=24), linked, D-alanine substituted  (cytosol)
   Genes: 152331_._23_._peg_._806

232. Undecaprenyl-diphospho-N-acetylmuramoyl-(N-acetylglucosamine)- (rxn03409_c), EC 6.3.1.2
   ATP + NH3 + Undecaprenyl-diphospho-N-acetylmuramoyl--N-acetylglucosamine-L-ala-D-glu-meso-2-6-diaminopimeloyl-D-ala-D-ala => ADP + Phosphate + H+ + Undecaprenyl-diphospho-N-acetylmuramoyl-(N-acetylglucosamine)-L-alanyl-D-glutaminyl-meso-2,6-diaminopimeloyl-D-alanyl-D-alanine  (cytosol)
   Genes: 152331_._23_._peg_._2261

233. CDP-glycerol:poly(glycerophosphate) glycerophosphotransferase (rxn10192_c), EC 2.7.8.12
   45 CDPglycerol + N-Acetyl-beta-D-mannosaminyl-1,4-N-acetyl-D- glucosaminyldiphosphoundecaprenol <=> 45 CMP + 45 H+ + Prenol-45n teichoic acid  (cytosol)
   Genes: 152331_._23_._peg_._2449 and 152331_._23_._peg_._2451

234. D-alanine-poly(phosphoribitol) ligase (rxn10191_c), EC 6.1.1.13
   45 ATP + 45 D-Alanine + Prenol-45n teichoic acid => 45 PPi + 45 AMP + 90 H+ + Prenol-45n teichoic acid-alanine substituted  (cytosol)
   Genes: 152331_._23_._peg_._806 and 152331_._23_._peg_._808 and 152331_._23_._peg_._809

235. Poly(glycerol-phosphate) alpha-glucosyltransferase (rxn10193_c), EC 2.4.1.52
   45 UDP-glucose + Prenol-45n teichoic acid => 45 UDP + Prenol-45n teichoic acid-glucose substituted  (cytosol)

236. adenylate kinase (Inorganic triphosphate) (rxn10052_c)
   AMP + Triphosphate <=> ADP + PPi  (cytosol)
   Genes: 152331_._23_._peg_._1633

237. rxn04133 (rxn04133_c)
   H2O + 5-Hydroxyisourate => CO2 + H+ + Allantoin  (cytosol)

238. Allantoin amidohydrolase (rxn01748_c), EC 3.5.2.5
   H2O + Allantoin <=> Allantoate  (cytosol)
   Genes: 152331_._23_._peg_._1267

239. palmitoyl-lipoteichoic acid synthesis (n=24), linked, unsubstituted (rxn10289_c), EC 2.7.8.12
   24 CDPglycerol + Diglucosyl-1,2 dipalmitoylglycerol <=> 24 CMP + 24 H+ + Palmitoyllipoteichoic acid (n=24), linked, unsubstituted  (cytosol)
   Genes: 152331_._23_._peg_._2449

240. palmitoyl-lipoteichoic acid synthesis (n=24), unlinked, D-alanine substituted (rxn10316_c)
   24 ATP + 24 D-Alanine + Palmitoyllipoteichoic acid (n=24), linked, unsubstituted => 24 PPi + 24 AMP + 48 H+ + Palmitoyllipoteichoic acid (n=24), linked, D-alanine substituted  (cytosol)
   Genes: 152331_._23_._peg_._806

241. Acetamide amidohydrolase (rxn00231_c), EC 3.5.1.4
   H2O + Acetamide => NH3 + Acetate  (cytosol)
   Genes: 152331_._23_._peg_._1119

242. hydrogen peroxide reductase (thioredoxin) (rxn09296_c), EC 1.11.1.-
   H2O2 + trdrd => 2 H2O + trdox  (cytosol)
   Genes: Thioredoxin or Thioredoxin

243. ATP:D-arabinose 5-phosphotransferase (rxn01148_c), EC 2.7.1.54
   ATP + D-Arabinose <=> ADP + H+ + D-Arabinose5-phosphate  (cytosol)
   Genes: 152331_._23_._peg_._838

244. trans-Octodec-2-enoyl-ACP:NAD+ oxidoreductase (A-specific) (rxn05464_c), EC 1.3.1.0
   NADH + H+ + trans-Octodec-2-enoyl-ACP => NAD + Octodecanoyl-ACP  (cytosol)
   Genes: 152331_._23_._peg_._1679

245. isotetradecanoyl-Diacylglycerol kinase (rxn10255_c), EC 2.7.1.107
   ATP + 1,2-Diisotetradecanoyl-sn-glycerol <=> ADP + 1,2-diisotetradecanoyl-sn-glycerol 3-phosphate  (cytosol)
   Genes: 152331_._23_._peg_._2442

246. isotetradecanoyl-phosphatidate cytidylyltransferase (rxn10222_c), EC 2.7.7.41
   CTP + 1,2-diisotetradecanoyl-sn-glycerol 3-phosphate <=> PPi + H+ + CDP-1,2-diisotetradecanoylglycerol  (cytosol)
   Genes: 152331_._23_._peg_._2482

247. diacylglycerol kinase (n-C14:0) (rxn08295_c), EC 2.7.1.107
   ATP + 1,2-Diacyl-sn-glycerol ditetradecanoyl <=> ADP + 1,2-ditetradecanoyl-sn-glycerol 3-phosphate  (cytosol)
   Genes: 152331_._23_._peg_._2442

248. CDP-diacylglycerol synthetase (n-C14:0) (rxn08307_c), EC 2.7.7.41
   CTP + 1,2-ditetradecanoyl-sn-glycerol 3-phosphate <=> PPi + H+ + CDP-1,2-ditetradecanoylglycerol  (cytosol)
   Genes: 152331_._23_._peg_._2482

249. 2-dehydropantoate formaldehyde-lyase (3-methyl-2-oxobutanoate-forming) (rxn00905_c), EC 2.1.2.11, 4.1.2.12
   2-Dehydropantoate <=> Formaldehyde + 3-Methyl-2-oxobutanoate  (cytosol)
   Genes: 152331_._23_._peg_._519

250. formaldehyde:NAD+ oxidoreductase (mycothiol-formylating) (rxn03618_c), EC 1.2.1.-, 1.2.1.66
   NAD + Formaldehyde + Mycothiol <=> NADH + H+ + S-Formylmycothiol  (cytosol)
   Genes: 152331_._23_._peg_._1359

251. diacylglycerol kinase (n-C16:1) (rxn08298_c), EC 2.7.1.107
   ATP + 1,2-Diacyl-sn-glycerol dihexadec-9-enoyl <=> ADP + 1,2-dihexadec-9-enoyl-sn-glycerol 3-phosphate  (cytosol)
   Genes: 152331_._23_._peg_._2442

252. CDP-diacylglycerol synthetase (n-C16:1) (rxn08310_c), EC 2.7.7.41
   CTP + 1,2-dihexadec-9-enoyl-sn-glycerol 3-phosphate <=> PPi + H+ + CDP-1,2-dihexadec-9-enoylglycerol  (cytosol)
   Genes: 152331_._23_._peg_._2482

253. Adenosine 3',5'-bisphosphate 3'-phosphohydrolase (rxn00137_c), EC 3.1.3.7
   H2O + Adenosine 3-5-bisphosphate => Phosphate + AMP  (cytosol)

254. 2-octaprenyl-6-methoxyphenol hydroxylase (rxn12224_c)
   O2 + 2-Octaprenyl-6-methoxyphenol => H2O + 2-Octaprenyl-6-methoxy-1,4-benzoquinone  (cytosol)

255. 2-octaprenylphenol hydroxylase (rxn12225_c)
   O2 + 2 2-Octaprenylphenol => 2 2-Octaprenyl-6-hydroxyphenol  (cytosol)

256. stearoyl-UDP-glucosyltransferase (monoglucosyl) (rxn10282_c)
   UDP-glucose + 1,2-Diacyl-sn-glycerol dioctadecanoyl => UDP + Monoglucosyl-1,2 distearoylglycerol  (cytosol)

257. stearoyl-UDP-glucosyltransferase (diglucosyl) (rxn10273_c)
   UDP-glucose + Monoglucosyl-1,2 distearoylglycerol => UDP + Diglucosyl-1,2 distearoylglycerol  (cytosol)

258. stearoyl-lipoteichoic acid synthesis (n=24), linked, unsubstituted (rxn10291_c), EC 2.7.8.12
   24 CDPglycerol + Diglucosyl-1,2 distearoylglycerol <=> 24 CMP + 24 H+ + Stearoyllipoteichoic acid (n=24), linked, unsubstituted  (cytosol)
   Genes: 152331_._23_._peg_._2449

259. stearoyl-lipoteichoic acid synthesis (n=24), unlinked, D-alanine substituted (rxn10318_c)
   24 ATP + 24 D-Alanine + Stearoyllipoteichoic acid (n=24), linked, unsubstituted => 24 PPi + 24 AMP + 48 H+ + Stearoyllipoteichoic acid (n=24), linked, D-alanine substituted  (cytosol)
   Genes: 152331_._23_._peg_._806

260. stearoyl-lipoteichoic acid synthesis (n=24), linked, glucose substituted (rxn10300_c), EC 2.4.1.52
   24 UDP-glucose + Stearoyllipoteichoic acid (n=24), linked, unsubstituted => 24 UDP + Stearoyllipoteichoic acid (n=24), linked, glucose substituted  (cytosol)

261. stearoyl-lipoteichoic acid synthesis (n=24), linked, N-acetylglucosamine substituted (rxn10309_c), EC 2.7.8.-
   24 UDP-N-acetylglucosamine + Stearoyllipoteichoic acid (n=24), linked, unsubstituted => 24 UDP + Stearoyllipoteichoic acid (n=24), linked, N-acetyl-D-glucosamine  (cytosol)

262. Lysophospholipase L1 (2-acylglycerophosphoglycerol, n-C18:0) (periplasm) (rxn08815_c), EC 3.1.1.5
   H+ + ocdca + Glycerophosphoglycerol => H2O + 1-Acyl-sn-glycero-3-phosphoglycerol octadecanoyl  (cytosol)

263. Phospholipase A2 (phosphatidylglycerol, n-C18:0) (periplasm) (rxn09163_c), EC 3.1.1.4
   H+ + ocdca + 1-Acyl-sn-glycero-3-phosphoglycerol octadecanoyl => H2O + Phosphatidylglycerol dioctadecanoyl  (cytosol)

264. stearoyl-cardiolipin synthase (rxn10336_c)
   2 Phosphatidylglycerol dioctadecanoyl => Glycerol + Stearoylcardiolipin (B. subtilis)  (cytosol)

265. isoheptadecanoyl-UDP-glucosyltransferase (monoglucosyl) (rxn10283_c)
   UDP-glucose + 1,2-Diisoheptadecanoyl-sn-glycerol => UDP + Monoglucosyl-1,2 diisoheptadecanoylglycerol  (cytosol)

266. isoheptadecanoyl-UDP-glucosyltransferase (diglucosyl) (rxn10274_c)
   UDP-glucose + Monoglucosyl-1,2 diisoheptadecanoylglycerol => UDP + Diglucosyl-1,2 diisoheptadecanoylglycerol  (cytosol)

267. isoheptadecanoyl-lipoteichoic acid synthesis (n=24), linked, unsubstituted (rxn10292_c), EC 2.7.8.12
   24 CDPglycerol + Diglucosyl-1,2 diisoheptadecanoylglycerol <=> 24 CMP + 24 H+ + Isoheptadecanoyllipoteichoic acid (n=24), linked, unsubstituted  (cytosol)
   Genes: 152331_._23_._peg_._2449

268. isoheptadecanoyl-lipoteichoic acid synthesis (n=24), unlinked, D-alanine substituted (rxn10319_c)
   24 ATP + 24 D-Alanine + Isoheptadecanoyllipoteichoic acid (n=24), linked, unsubstituted => 24 PPi + 24 AMP + 48 H+ + Isoheptadecanoyllipoteichoic acid (n=24), linked, D-alanine substituted  (cytosol)
   Genes: 152331_._23_._peg_._806

269. isoheptadecanoyl-lipoteichoic acid synthesis (n=24), linked, N-acetylglucosamine substituted (rxn10310_c), EC 2.7.8.-
   24 UDP-N-acetylglucosamine + Isoheptadecanoyllipoteichoic acid (n=24), linked, unsubstituted => 24 UDP + Isoheptadecanoyllipoteichoic acid (n=24), linked, N-acetyl-D-glucosamine  (cytosol)

270. isoheptadecanoyl-lipoteichoic acid synthesis (n=24), linked, glucose substituted (rxn10301_c), EC 2.4.1.52
   24 UDP-glucose + Isoheptadecanoyllipoteichoic acid (n=24), linked, unsubstituted => 24 UDP + Isoheptadecanoyllipoteichoic acid (n=24), linked, glucose substituted  (cytosol)

271. anteisoheptadecanoyl-UDP-glucosyltransferase (monoglucosyl) (rxn10284_c)
   UDP-glucose + 1,2-Dianteisoheptadecanoyl-sn-glycerol => UDP + Monoglucosyl-1,2 dianteisoheptadecanoylglycerol  (cytosol)

272. anteisoheptadecanoyl-UDP-glucosyltransferase (diglucosyl) (rxn10275_c)
   UDP-glucose + Monoglucosyl-1,2 dianteisoheptadecanoylglycerol => UDP + Diglucosyl-1,2 dianteisoheptadecanoylglycerol  (cytosol)

273. anteisoheptadecanoyl-lipoteichoic acid synthesis (n=24), linked, unsubstituted (rxn10293_c), EC 2.7.8.12
   24 CDPglycerol + Diglucosyl-1,2 dianteisoheptadecanoylglycerol <=> 24 CMP + 24 H+ + Anteisoheptadecanoyllipoteichoic acid (n=24), linked, unsubstituted  (cytosol)
   Genes: 152331_._23_._peg_._2449

274. anteisoheptadecanoyl-lipoteichoic acid synthesis (n=24), unlinked, D-alanine substituted (rxn10320_c)
   24 ATP + 24 D-Alanine + Anteisoheptadecanoyllipoteichoic acid (n=24), linked, unsubstituted => 24 PPi + 24 AMP + 48 H+ + Anteisoheptadecanoyllipoteichoic acid (n=24), linked, D-alanine substituted  (cytosol)
   Genes: 152331_._23_._peg_._806

275. anteisoheptadecanoyl-lipoteichoic acid synthesis (n=24), linked, glucose substituted (rxn10302_c), EC 2.4.1.52
   24 UDP-glucose + Anteisoheptadecanoyllipoteichoic acid (n=24), linked, unsubstituted => 24 UDP + Anteisoheptadecanoyllipoteichoic acid (n=24), linked, glucose substituted  (cytosol)

276. anteisoheptadecanoyl-lipoteichoic acid synthesis (n=24), linked, N-acetylglucosamine substituted (rxn10311_c), EC 2.7.8.-
   24 UDP-N-acetylglucosamine + Anteisoheptadecanoyllipoteichoic acid (n=24), linked, unsubstituted => 24 UDP + Anteisoheptadecanoyllipoteichoic acid (n=24), linked, N-acetyl-D-glucosamine  (cytosol)

277. trans-hexaprenyltranstransferase (rxn03891_c), EC 2.5.1.-, 2.5.1.30
   Isopentenyldiphosphate + all-trans-Hexaprenyl diphosphate => PPi + H+ + all-trans-Heptaprenyl diphosphate  (cytosol)

278. rxn12008 (rxn12008_c), EC 2.5.1.-
   Isopentenyldiphosphate + all-trans-Heptaprenyl diphosphate => PPi + H+ + Farnesylfarnesylgeraniol  (cytosol)

279. Lysophospholipase L2 (2-acylglycerophosphoethanolamine, n-C18:0) (rxn08843_c), EC 3.1.1.5
   H+ + Glycerophosphoethanolamine + ocdca => H2O + 2-Acyl-sn-glycero-3-phosphoethanolamine (n-C18:0)  (cytosol)

280. Phospholipase A1 (phosphatidylethanolamine, n-C18:0) (periplasm) (rxn09135_c), EC 3.1.1.32
   H+ + ocdca + 2-Acyl-sn-glycero-3-phosphoethanolamine (n-C18:0) => H2O + phosphatidylethanolamine dioctadecanoyl  (cytosol)

281. TECA4S (rxn10197_c)
   H2O + 30 UDP-glucose + 30 UDP-N-acetyl-D-galactosamine => 30 UDP + 30 H+ + 30 UMP + tcam  (cytosol)

282. Methyltransferase (rxn11944_c), EC 2.1.1.-
   S-Adenosyl-L-methionine + Tetrahydropteroyltri-L-glutamate => S-Adenosyl-homocysteine + H+ + 5-Methyltetrahydropteroyltri-L-glutamate  (cytosol)
   Genes: 152331_._23_._peg_._566

283. S-Adenosyl-L-methionine:unsaturated-phospholipid methyltransferase (methenylating) (rxn06372_c), EC 2.1.1.16
   S-Adenosyl-L-methionine + Phospholipid olefinic fatty acid <=> S-Adenosyl-homocysteine + H+ + Phospholipid methylene fatty acid  (cytosol)
   Genes: 152331_._23_._peg_._624

284. S-adenosylmethione:2-demthylmenaquinone methyltransferase (menaquinone 7) (rxn13661_c)
   S-Adenosyl-homocysteine + H+ + Menaquinone 7 => S-Adenosyl-L-methionine + 2dmmq7  (cytosol)

285. 1,4-dihydroxy-2-naphthoate octaprenyltransferase (rxn05267_c)
   NADH + CO2 + PPi + H+ + 2dmmq7 => NAD + 1-4-Dihydroxy-2-naphthoate + all-trans-Heptaprenyl diphosphate  (cytosol)

286. biotin-carboxyl-carrier-protein:carbon-dioxide ligase (ADP-forming) (rxn06672_c), EC 6.3.4.14
   ATP + H2CO3 + Holo-[carboxylase] <=> ADP + Phosphate + H+ + Carboxybiotin-carboxyl-carrier protein  (cytosol)
   Genes: 152331_._23_._peg_._1674 and 152331_._23_._peg_._1676 and 152331_._23_._peg_._1680

287. Acetyl-CoA:carbon-dioxide ligase (ADP-forming) (rxn06673_c), EC 6.4.1.2
   Acetyl-CoA + Carboxybiotin-carboxyl-carrier protein => Malonyl-CoA + Holo-[carboxylase]  (cytosol)
   Genes: 152331_._23_._peg_._1677 and 152331_._23_._peg_._1678